CoA synthesis in Staphylococcus aureus ST228 10388
Subsystem of AGORA2 Staphylococcus aureus ST228 10388, a genome-scale metabolic model of Staphylococcus aureus ST228 10388, version 2.01. It holds 11 reactions and 10 genes.

reaction | equation | compartment | EC | gene rule | PMID
ACPS1: acyl-carrier protein synthase | apoprotein + Coenzyme A → acyl carrier protein + proton + adenosine 3,5-bismonophosphate(4-) | cytosol | 2.7.8.7 | Staphylococcus_aureus_ST228_10388__.RAST.CDS.1909 | -
MOHMT: 3-methyl-2-oxobutanoate hydroxymethyltransferase | 3-methyl-2-oxobutanoate + Water + 5,10-Methylenetetrahydrofolate → 2-Dehydropantoate + 5,6,7,8-Tetrahydrofolate | cytosol | 2.1.2.11 | 1075076.3.2441.peg | -
DPR: 2-dehydropantoate 2-reductase | 2-Dehydropantoate + proton + Nicotinamide adenine dinucleotide phosphate - reduced → Nicotinamide adenine dinucleotide phosphate + (R)-Pantoate | cytosol | 1.1.1.169 | 1075076.3.2281.peg or 1075076.3.2442.peg | -
PANTS: pantothenate synthase | beta-alanine + ATP + (R)-Pantoate → AMP + proton + (R)-Pantothenate + Diphosphate | cytosol | 6.3.2.1 | 1075076.3.2440.peg | -
PNTK: Pantothenate Kinase | ATP + (R)-Pantothenate → D-4-Phosphopantothenate + ADP + proton | cytosol | 2.7.1.33 | 1075076.3.1962_8.peg | -
PPNCL3: Phosphopantothenate-Cysteine Ligase | D-4-Phosphopantothenate + ATP + L-cysteine → N-((R)-4-Phosphopantothenoyl)-L-cysteine + AMP + proton + Diphosphate | cytosol | 6.3.2.-, 6.3.2.5 | Staphylococcus_aureus_ST228_10388__.RAST.CDS.1076 | -
PPCDC: Phosphopantothenoylcysteine Decarboxylase | N-((R)-4-Phosphopantothenoyl)-L-cysteine + proton → Carbon dioxide + Pantetheine 4-phosphate | cytosol | 4.1.1.36 | 1075076.3.1075.peg | -
PTPAT: Phosphopantetheine Adenylyltransferase (Ec 2.7.7.3) | ATP + proton + Pantetheine 4-phosphate → Dephospho-CoA + Diphosphate | cytosol | - | 1075076.3.984_15.peg | -
DPCOAK: Dephospho Coenzyme A Kinase | ATP + Dephospho-CoA → ADP + Coenzyme A + proton | cytosol | 2.7.1.24 | 1075076.3.1549_12.peg | -
r0578: ATP:Pantothenate 4-Phosphotransferase | ATP + pantetheine ⇌ ADP + proton + Pantetheine 4-phosphate | cytosol | 2.7.1.33 | 1075076.3.1962_8.peg | -
r0671: (R)-4-Phosphopantothenate:L-Cysteine Ligase Ec:6.3.2.5 | D-4-Phosphopantothenate + CTP + L-cysteine → N-((R)-4-Phosphopantothenoyl)-L-cysteine + CMP + proton + Diphosphate | cytosol | 6.3.2.5 | 1075076.3.1075.peg | -